poly(ribitol phosphate) wall teichoic acid biosynthesis I (B. subtilis) in an organism or community that the file does not name
Subsystem of MAG1 (Sahak212/metabolic_models), a genome-scale metabolic model of an organism or community that the file does not name. It holds 4 reactions and 23 genes.

reaction | equation | compartment | EC | gene rule | PMID
ATP phosphohydrolase (protein-secreting) | H2O + ATP → H+ + ADP + Phosphate | cytosol | 7.6.2.2, 3.6.3.44 | (gnl_Prokka_MAG1_2_651188_649491 and (gnl_Prokka_MAG1_2_649444_648623 or gnl_Prokka_MAG1_2_648529_648083)) or gnl_Prokka_MAG1_2_2340914_2339175 or gnl_Prokka_MAG1_2_1396673_1398268 or gnl_Prokka_MAG1_2_252929_254644 or gnl_Prokka_MAG1_2_593463_594233 or gnl_Prokka_MAG1_2_75781_76536 or gnl_Prokka_MAG1_2_1633705_1632641 or gnl_Prokka_MAG1_2_1855106_1856044 or gnl_Prokka_MAG1_2_1643578_1642508 or gnl_Prokka_MAG1_2_671776_672822 or gnl_Prokka_MAG1_2_1854165_1855076 or gnl_Prokka_MAG1_2_2092457_2091567 or gnl_Prokka_MAG1_2_2383284_2384222 or gnl_Prokka_MAG1_2_2384218_2384988 or gnl_Prokka_MAG1_2_1266027_1266935 or gnl_Prokka_MAG1_2_343070_344260 or gnl_Prokka_MAG1_2_1593229_1592537 | -
UDP-N-acetyl-D-glucosamine 2-epimerase | H2O + UDP-N-acetylglucosamine → UDP + N-Acetyl-D-mannosamine | cytosol | 5.1.3.14 | gnl_Prokka_MAG1_2_1430757_1429705 or gnl_Prokka_MAG1_2_1106401_1105343 or gnl_Prokka_MAG1_2_1797012_1798058 or gnl_Prokka_MAG1_2_2156732_2157769 | -
UDP-N-acetyl-D-glucosamine 2-epimerase | UDP-N-acetylglucosamine ⇌ UDP-N-acetyl-D-mannosamine | cytosol | 5.1.3.14 | gnl_Prokka_MAG1_2_1430757_1429705 or gnl_Prokka_MAG1_2_1106401_1105343 or gnl_Prokka_MAG1_2_1797012_1798058 or gnl_Prokka_MAG1_2_2156732_2157769 | -
N-acetyl-D-mannosamine N-acetylmannosaminohydrolase | H2O + UDP-N-acetyl-D-mannosamine → UDP + N-Acetyl-D-mannosamine | cytosol | 5.1.3.14 | gnl_Prokka_MAG1_2_1430757_1429705 or gnl_Prokka_MAG1_2_1106401_1105343 or gnl_Prokka_MAG1_2_1797012_1798058 or gnl_Prokka_MAG1_2_2156732_2157769 | -

Genes: gnl_Prokka_MAG1_2_651188_649491, gnl_Prokka_MAG1_2_649444_648623, gnl_Prokka_MAG1_2_648529_648083, gnl_Prokka_MAG1_2_2340914_2339175, gnl_Prokka_MAG1_2_1396673_1398268, gnl_Prokka_MAG1_2_252929_254644, gnl_Prokka_MAG1_2_593463_594233, gnl_Prokka_MAG1_2_75781_76536, gnl_Prokka_MAG1_2_1633705_1632641, gnl_Prokka_MAG1_2_1855106_1856044, gnl_Prokka_MAG1_2_1643578_1642508, gnl_Prokka_MAG1_2_671776_672822, gnl_Prokka_MAG1_2_1854165_1855076, gnl_Prokka_MAG1_2_2092457_2091567, gnl_Prokka_MAG1_2_2383284_2384222, gnl_Prokka_MAG1_2_2384218_2384988, gnl_Prokka_MAG1_2_1266027_1266935, gnl_Prokka_MAG1_2_343070_344260, gnl_Prokka_MAG1_2_1593229_1592537, gnl_Prokka_MAG1_2_1430757_1429705, gnl_Prokka_MAG1_2_1106401_1105343, gnl_Prokka_MAG1_2_1797012_1798058, gnl_Prokka_MAG1_2_2156732_2157769